1247414.3 (emmamglass/PATHGENN): Purine metabolism
Organism: Neisseria gonorrhoeae NG-k51.05
65 reactions and 62 genes.
The model file names no subsystems; reactions are grouped by the subsystem or pathway that their identifiers have in BiGG, VMH, KEGG or MetaCyc, so a group may be only a fragment of its pathway.
Identifiers like ncz:NCTC10294_01471 are KEGG genes, often of other species, which seem to stand in for this genome's matching genes.

1. 5'-Nucleotidase (rxn31973_c), EC 3.1.3.5
   H2O + AMP → Adenosine + Phosphate  (cytosol)
   Genes: ncz:NCTC10294_01471 or vpn:A21D_00711 or hip:CGSHiEE_04680 or ngk:NGK_0724 or pib:BBD41_29180

2. 2'-Deoxyadenosine 5'-monophosphate phosphohydrolase (rxn33474_c), EC 3.1.3.5
   dAMP + H2O → Deoxyadenosine + Phosphate  (cytosol)
   Genes: ncz:NCTC10294_01471 or vpn:A21D_00711 or hip:CGSHiEE_04680 or ngk:NGK_0724 or pib:BBD41_29180

3. Diphosphate 5-Phospho-Alpha-D-Ribosyltransferase (rxn32386_c), EC 2.4.2.22, 2.4.2.7, 2.4.2.8
   Guanine + PRPP → PPi + H+ + GMP  (cytosol)
   Genes: nmn:NMCC_1572 or gfe:Gferi_04250 or ngo:NGO2035

4. 5'-AMP nucleotidase (rxn30908_c), EC 3.1.3.5
   GMP + H2O ⇌ Guanosine + Phosphate  (cytosol)
   Genes: ncz:NCTC10294_01471 or vpn:A21D_00711 or hip:CGSHiEE_04680 or ngk:NGK_0724 or pib:BBD41_29180

5. Guanylate Kinase (rxn32176_c), EC 2.7.4.8
   ATP + H+ + GMP ⇌ GDP + ADP  (cytosol)
   Genes: pje:CRM71_01200 or btg:BTB_502p06140 or ngo:NGO1310

6. 1-(5'-Phosphoribosyl)-5-Amino-4-Imidazolecarboxamide:Pyrophosphate Phosphoribosyltransferase (rxn03039_c), EC 2.4.2.7
   5-Amino-4-imidazolecarboxyamide + PRPP → AICAR + PPi + H+  (cytosol)
   Genes: nmn:NMCC_1572

7. 6-N-(1,2-Dicarboxyethyl)Amp Amp-Lyase (rxn35698_c), EC 4.3.2.2
   SAICAR ⇌ Fumarate + AICAR  (cytosol)
   Genes: bhm:D558_2621 or ngk:NGK_2109

8. 6-N-(1,2-dicarboxyethyl)AMP AMP-lyase (rxn27708_c), EC 4.3.2.2
   Adenylosuccinate ⇌ AMP + Fumarate  (cytosol)
   Genes: bhm:D558_2621 or ngk:NGK_2109

9. 10-Formyltetrahydrofolate:5'-phosphoribosyl-5-amino-4- (rxn27692_c), EC 2.1.2.3
   10-Formyltetrahydrofolate + AICAR ⇌ FAICAR + Tetrahydrofolate  (cytosol)
   Genes: ngk:NGK_1731

10. Phosphoribosylglycinamide Formyltransferase (rxn32750_c), EC 2.1.2.2
   10-Formyltetrahydrofolate + GAR ⇌ H+ + Tetrahydrofolate + N-Formyl-GAR  (cytosol)
   Genes: ngk:NGK_0286

11. Phosphoribosylformylglycinamidine Synthase (rxn32174_c), EC 6.3.5.3
   H2O + ATP + L-Glutamine + N-Formyl-GAR → 5'-Phosphoribosylformylglycinamidine + ADP + Phosphate + L-Glutamate + H+  (cytosol)
   Genes: ngo:NGO1183

12. Phosphoribosylformylglycinamidine Cyclo-Ligase (rxn32851_c), EC 6.3.3.1
   ATP + 5'-Phosphoribosylformylglycinamidine ⇌ ADP + Phosphate + H+ + AIR  (cytosol)
   Genes: ngo:NGO0526

13. 5-Amino-1-(5-Phospho-D-Ribosyl)Imidazole:Carbon-Dioxide Ligase (Adp-Forming) (rxn05114_c), EC 6.3.4.18
   AIR + ATP + H2CO3 → 5-phosphoribosyl-5-carboxyaminoimidazole + ADP + Phosphate + 2 H+  (cytosol)
   Genes: ngo:NGO0875

14. IMP 1,2-hydrolase (decyclizing) (rxn30710_c), EC 2.1.2.3, 3.5.4.10
   FAICAR → H2O + IMP  (cytosol)
   Genes: ngk:NGK_1731

15. 5'-AMP nucleotidase (rxn30907_c), EC 3.1.3.5, 3.1.3.99
   IMP + H2O ⇌ Inosine + Phosphate  (cytosol)
   Genes: ncz:NCTC10294_01471 or vpn:A21D_00711 or hip:CGSHiEE_04680 or ngk:NGK_0724 or pib:BBD41_29180

16. ADENYLOSUCCINATE-SYNTHASE-RXN (rxn27686_c), EC 6.3.4.4
   L-Aspartate + GTP + IMP → Adenylosuccinate + Phosphate + GDP + 2 H+  (cytosol)
   Genes: ngo:NGO0398

17. IMP dehydrogenase (rxn27944_c), EC 1.1.1.205
   H2O + NAD + IMP ⇌ NADH + H+ + XMP  (cytosol)
   Genes: ngk:NGK_1012

18. Xanthosine 5'-Phosphate Phosphohydrolase (rxn33762_c), EC 3.1.3.5
   XMP + H2O → Xanthosine + Phosphate  (cytosol)
   Genes: ncz:NCTC10294_01471 or vpn:A21D_00711 or hip:CGSHiEE_04680 or ngk:NGK_0724 or pib:BBD41_29180

19. Gmp Synthetase (rxn27919_c), EC 6.3.4.1, 6.3.5.2
   ATP + NH3 + XMP → PPi + AMP + 3 H+ + GMP  (cytosol)
   Genes: ngk:NGK_2643

20. GMP synthase (rxn38134_c), EC 6.3.5.2
   H2O + ATP + L-Glutamine + XMP → PPi + AMP + L-Glutamate + 3 H+ + GMP  (cytosol)
   Genes: ngk:NGK_2643

21. 5-carboxyamino-1-(5-phospho-D-ribosyl)imidazole carboxymutase (rxn05115_c), EC 5.4.99.18
   5'-Phosphoribosyl-4-carboxy-5-aminoimidazole → 5-phosphoribosyl-5-carboxyaminoimidazole + H+  (cytosol)
   Genes: ngo:NGO0748

22. GTP:pyruvate 2-O-phosphotransferase (rxn35442_c), EC 2.7.1.40
   Phosphoenolpyruvate + GDP + H+ ⇌ GTP + Pyruvate  (cytosol)
   Genes: ngo:NGO1881

23. dATP:pyruvate O2-phosphotransferase (rxn35430_c), EC 2.7.1.40
   Phosphoenolpyruvate + H+ + dGDP ⇌ dGTP + Pyruvate  (cytosol)
   Genes: ngo:NGO1881

24. dATP:pyruvate 2-O-phosphotransferase (rxn35439_c), EC 2.7.1.40
   dADP + Phosphoenolpyruvate + H+ ⇌ dATP + Pyruvate  (cytosol)
   Genes: ngo:NGO1881

25. Dadp Phosphotransferase (rxn31847_c), EC 2.7.4.6
   ATP + dADP ⇌ ADP + dATP  (cytosol)
   Genes: ngo:NGO0597

26. Dgdp Phosphotransferase (rxn33383_c), EC 2.7.4.6
   ATP + dGDP ⇌ ADP + dGTP  (cytosol)
   Genes: ngo:NGO0597

27. 2'-Deoxyguanosine 5'-triphosphate diphosphohydrolase (rxn32974_c), EC 3.6.1.-, 3.6.1.19
   H2O + dGTP → PPi + 2 H+ + dGMP  (cytosol)
   Genes: ngk:NGK_0356 or gct:GC56T3_0826

28. 2'-Deoxyguanosine 5'-monophosphate phosphohydrolase (rxn32378_c), EC 3.1.3.5
   dGMP + H2O → Deoxyguanosine + Phosphate  (cytosol)
   Genes: ncz:NCTC10294_01471 or vpn:A21D_00711 or hip:CGSHiEE_04680 or ngk:NGK_0724 or pib:BBD41_29180

29. Dgmp Phosphotransferase (rxn32939_c), EC 2.7.4.12, 2.7.4.8
   ATP + H+ + dGMP ⇌ dGDP + ADP  (cytosol)
   Genes: pje:CRM71_01200 or btg:BTB_502p06140 or ngo:NGO1310

30. 2'-Deoxyguanosine 5'-diphosphate:oxidized-thioredoxin (rxn30429_c), EC 1.17.4.1
   GDP + trdrd ⇌ H2O + dGDP + trdox  (cytosol)
   Genes: nmi:NMO_1131 or ngk:NGK_1302

31. 2'-Deoxyadenosine 5'-diphosphate:oxidized-thioredoxin (rxn30428_c), EC 1.17.4.1
   ADP + trdrd ⇌ H2O + dADP + trdox  (cytosol)
   Genes: nmi:NMO_1131 or ngk:NGK_1302

32. Atp:Damp Phosphotransferase (rxn32473_c), EC 2.7.4.11, 2.7.4.3
   ATP + H+ + dAMP ⇌ ADP + dADP  (cytosol)
   Genes: ngo:NGO0400

33. Sulfate Adenylyltransferase (rxn33490_c), EC 2.7.7.4
   APS + PPi → Sulfate + ATP  (cytosol)
   Genes: sen:SACE_1473 or taz:TREAZ_1731 or rpa:RPA0753 or brk:CWS35_01960 or pmob:HG718_01310 or mee:DA075_27050 or ngk:NGK_1004 or maqu:Maq22A_c18930 or sno:Snov_3279

34. Adenylylsulfate Kinase (rxn27688_c), EC 2.7.1.25
   ATP + APS ⇌ 3-phosphoadenylylsulfate + ADP + H+  (cytosol)
   Genes: taz:TREAZ_1731 or rpa:RPA0753 or brk:CWS35_01960 or pmob:HG718_01310 or sno:Snov_3279

35. Glutamine Ribosylpyrophosphate 5-Phosphate Amidotransferase (rxn28100_c), EC 2.4.2.14
   H2O + L-Glutamine + PRPP → 5-Phosphoribosylamine + PPi + L-Glutamate + H+  (cytosol)
   Genes: ngk:NGK_0405 or metc:MTCT_0573

36. Phosphoribosylglycinamide Synthetase (rxn27916_c), EC 6.3.4.13
   ATP + Glycine + 5-Phosphoribosylamine → ADP + Phosphate + H+ + GAR  (cytosol)
   Genes: ngk:NGK_2312 or ngo:NGO1939

37. Adenylokinase (rxn27685_c), EC 2.7.4.3
   ATP + AMP + H+ ⇌ 2 ADP  (cytosol)
   Genes: ngo:NGO0400

38. ATP:IDP phosphotransferase (rxn33573_c), EC 2.7.4.6
   IDP + ATP ⇌ ITP + ADP  (cytosol)
   Genes: ngo:NGO0597

39. Inosine 5'-triphosphate pyrophosphohydrolase (rxn32148_c), EC 3.6.1.-, 3.6.1.19, 3.6.1.8
   H2O + ITP → PPi + 2 H+ + IMP  (cytosol)
   Genes: ngk:NGK_0356 or gct:GC56T3_0826

40. ATP:ADP phosphatransferase (rxn14393_c)
   →
   Genes: ngo:NGO0597 Closed in the default model.

41. Gdp Phosphotransferase (rxn33024_c), EC 2.7.4.6
   ATP + GDP ⇌ ADP + GTP  (cytosol)
   Genes: ngo:NGO0597

42. Atp:Didp Phosphotransferase (rxn02517_c), EC 2.7.4.6
   dIDP + ATP ⇌ dITP + ADP  (cytosol)
   Genes: ngo:NGO0597

43. 2'-Deoxyinosine-5'-triphosphate pyrophosphohydrolase (rxn02518_c), EC 3.6.1.-, 3.6.1.19
   H2O + dITP → dIMP + PPi + 2 H+  (cytosol)
   Genes: ngk:NGK_0356 or gct:GC56T3_0826

44. Gtp Diphosphokinase (rxn33193_c), EC 2.7.6.5
   ATP + GTP ⇌ Guanosine 5'-triphosphate,3'-diphosphate + AMP + 2 H+  (cytosol)
   Genes: psc:A458_18515 or ngk:NGK_1529 or ngk:NGK_1619

45. Guanosine-5'-Triphosphate,3'-Diphosphate Pyrophosphatase (rxn33412_c), EC 3.6.1.11, 3.6.1.40
   H2O + Guanosine 5'-triphosphate,3'-diphosphate → Phosphate + H+ + Guanosine 3',5'-bis(diphosphate)  (cytosol)
   Genes: tid:Thein_0147 or ngk:NGK_0745 or tav:G4V39_10830

46. Guanosine-3',5'-bis(diphosphate) 3'-pyrophosphohydrolase (rxn33062_c), EC 3.1.7.2
   Guanosine 3',5'-bis(diphosphate) + H2O → PPi + GDP  (cytosol)
   Genes: ngk:NGK_1529

47. Adenylate Cyclase, Nucleus (rxn35429_c), EC 4.6.1.1
   ATP → cAMP + PPi + H+  (cytosol)
   Genes: rhl:LPU83_pLPU83d0820 or lep:Lepto7376_4199 or arp:NIES39_E02730 or metu:GNH96_15220 or ngk:NGK_2086

48. Guanylate Cyclase, Nucleus (rxn35443_c), EC 4.6.1.1, 4.6.1.2
   GTP → cGMP + PPi + H+  (cytosol)
   Genes: rhl:LPU83_pLPU83d0820 or lep:Lepto7376_4199 or arp:NIES39_E02730 or metu:GNH96_15220 or ngk:NGK_2086

49. 3.6.4.9-RXN (rxn38233_c), EC 3.6.1.15, 3.6.1.3, 3.6.1.5
   H2O + ATP → ADP + Phosphate + H+  (cytosol)
   Genes: mhaz:BHR79_08540 or ngk:NGK_1342 or ngk:NGK_1221

50. XTP pyrophosphohydrolase (rxn01962_c), EC 3.6.1.-, 3.6.1.19, 3.6.1.66
   XTP + H2O → PPi + 2 H+ + XMP  (cytosol)
   Genes: ngk:NGK_0356 or gct:GC56T3_0826

51. GTP diphosphohydrolase (diphosphate-forming) (rxn33568_c), EC 3.6.1.19, 3.6.1.8
   H2O + GTP → PPi + 2 H+ + GMP  (cytosol)
   Genes: ngk:NGK_0356 or gct:GC56T3_0826

52. Amp Phosphoribohydrolase (rxn15018_c), EC 3.2.2.4
   H2O + AMP ⇌ alpha-D-Ribose 5-phosphate + Adenine  (cytosol)
   Genes: awd:AWOD_I_0577

53. ADENPRIBOSYLTRAN-RXN (rxn38024_c), EC 2.4.2.7, 2.4.2.8
   PRPP + Adenine → PPi + AMP + H+  (cytosol)
   Genes: nmn:NMCC_1572 or gfe:Gferi_04250 or ngo:NGO2035

54. Adenine aminohydrolase (rxn00926_c), EC 3.5.4.2
   H2O + H+ + Adenine ⇌ NH3 + HYXN  (cytosol)
   Genes: acin:CBP34_04590

55. Hypoxanthine Phosphoribosyltransferase (rxn32969_c), EC 2.4.2.8
   HYXN + PRPP → PPi + H+ + IMP  (cytosol)
   Genes: gfe:Gferi_04250 or ngo:NGO2035

56. Xmp:Pyrophosphate Phosphoribosyltransferase (rxn33365_c), EC 2.4.2.22, 2.4.2.8
   XAN + PRPP → PPi + H+ + XMP  (cytosol)
   Genes: gfe:Gferi_04250 or ngo:NGO2035

57. 2',3'-Cyclic GMP 3'-nucleotidohydrolase (rxn19339_c), EC 3.1.4.16
   2',3'-Cyclic GMP + H2O ⇌ Gp + H+  (cytosol)
   Genes: vpn:A21D_00711

58. 3'-nucleotidase (GMP) (rxn17765_c), EC 3.1.3.6
   H2O + Gp → Phosphate + Guanosine  (cytosol)
   Genes: vpn:A21D_00711

59. 2',3'-Cyclic AMP 3'-nucleotidohydrolase (rxn19338_c), EC 3.1.4.16
   2',3'-Cyclic AMP + H2O ⇌ 3'-AMP + H+  (cytosol)
   Genes: vpn:A21D_00711

60. 3'-Adenosine monophosphate phosphohydrolase (rxn17763_c), EC 3.1.3.6
   H2O + 3'-AMP → Phosphate + Adenosine  (cytosol)
   Genes: vpn:A21D_00711

61. APS:ATP adenylyltransferase (rxn35431_c), EC 2.7.7.53
   ATP + APS → AppppA + Sulfate + H+  (cytosol)
   Genes: pfi:PFC_04760

62. Bis(5'-Nucleosyl)-Tetraphosphatase (Symmetrical) (rxn35438_c), EC 3.6.1.41
   H2O + AppppA ⇌ 2 ADP  (cytosol)
   Genes: ngo:NGO0231

63. ADP:ATP adenylyltransferase (rxn35428_c), EC 2.7.7.53
   ATP + ADP → Phosphate + H+ + AppppA  (cytosol)
   Genes: pfi:PFC_04760

64. Phosphoribosylaminoimidazole-Succinocarboxamide Synthetase (rxn37546_c), EC 6.3.2.6
   ATP + L-Aspartate + 5'-Phosphoribosyl-4-carboxy-5-aminoimidazole → SAICAR + ADP + Phosphate + 2 H+  (cytosol)
   Genes: ngk:NGK_0487

65. Adp-Ribose Pyrophosphatase (rxn28560_c), EC 3.6.1.-, 3.6.1.13, 3.6.1.21
   ADPribose + H2O → AMP + 2 H+ + ribose-5-phosphate  (cytosol)
   Genes: ngk:NGK_0950